One subsystem of AGORA2 Cutibacterium acnes HL036PA2, a genome-scale metabolic model of Cutibacterium acnes HL036PA2, version 2.01: 15 reactions and 23 genes.

- cellobiose + H2O → 2 D-glucose in the cytosol. 1,4-beta-D-Glucan glucohydrolase (EC 3.2.1.21), encoded by WP_002515559.1 or HMPREF9605_RS02600. MetaNetX MNXR6106.
- Maltose + phosphate ⇌ beta D-Glucose 1-phosphate + D-glucose in the cytosol. Maltose phosphorylase (EC 2.4.1.8), encoded by HMPREF9605_RS02990 and HMPREF9605_RS02990. MetaNetX MNXR93724.
- phosphate + Trehalose ⇌ beta D-Glucose 1-phosphate + D-glucose in the cytosol. alpha,alpha-Trehalose:orthophosphate beta-D-glucosyltransferase (EC 2.4.1.64), encoded by HMPREF9605_RS02990 and HMPREF9605_RS02990. MetaNetX MNXR93767.
- 2 Sucrose ⇌ 1F-beta-D-Fructosylsucrose + D-glucose in the cytosol. Sucrose:sucrose 1F-beta-D-fructosyltransferase, encoded by HMPREF9605_RS05455 or WP_002516151.1.
- Glycogen + phosphate → D-Glucose 1-phosphate in the cytosol. glycogen phosphorylase, encoded by HMPREF9605_RS10315 or WP_002515833.1. MetaNetX MNXR93939.
- 3-Phospho-D-glyceroyl phosphate + D-Glucose 1-phosphate ⇌ 3-Phospho-D-glycerate + Alpha-D-Glucose 1,6-bisphosphate in the cytosol. 3 phospho D glyceroyl phosphate alpha D glucose 1 phosphate 6 phosphotransferase, encoded by WP_011183599.1 or WP_002534437.1 or HMPREF9605_RS10250. MetaNetX MNXR33785.
- D-Glucose 6-phosphate + UDPglucose → H+ + alpha,alpha-Trehalose 6-phosphate + UDP in the cytosol. alpha,alpha-trehalose-phosphate synthase (UDP-forming) (EC 2.4.1.15), encoded by HMPREF9605_RS02260. MetaNetX MNXR69996.
- H2O + alpha,alpha-Trehalose 6-phosphate → phosphate + Trehalose in the cytosol. trehalose-phosphatase (EC 3.1.3.12), encoded by HMPREF9605_RS02265. MetaNetX MNXR5121.
- Trehalose ⇌ Maltose in the cytosol. maltose trehalose isomerase (EC 5.4.99.16), encoded by (HMPREF9605_RS03015 or WP_002529961.1) or (WP_002515157.1 or HMPREF9605_RS00600). MetaNetX MNXR3648.
- Maltose + maltotriose → D-glucose + Maltotetraose in the cytosol. Amylomaltase (maltotriose) (EC 2.4.1.25), encoded by HMPREF9605_RS05445. MetaNetX MNXR94163.
- Maltose + Maltotetraose → D-glucose + maltopentaose in the cytosol. Amylomaltase (maltotetraose) (EC 2.4.1.25), encoded by HMPREF9605_RS05445. MetaNetX MNXR94164.
- Maltose + maltopentaose → D-glucose + Maltohexaose in the cytosol. Amylomaltase (maltopentaose) (EC 2.4.1.25), encoded by HMPREF9605_RS05445. MetaNetX MNXR94165.
- Maltose + Maltohexaose → D-glucose + maltoheptaose in the cytosol. Amylomaltase (maltohexaose) (EC 2.4.1.25), encoded by HMPREF9605_RS05445. MetaNetX MNXR94166.
- H2O + Maltose → 2 D-glucose in the cytosol. Alpha-Glucosidase (EC 3.2.1.20), encoded by (HMPREF9605_RS05635 or HMPREF9605_RS05640) or (WP_002522444.1 or HMPREF9605_RS06330). KEGG R00028; MetaNetX MNXR101350.
- H2O + Trehalose → 2 D-glucose in the cytosol. Alpha, Alpha-Trehalase (EC 3.2.1.28), encoded by HMPREF9605_RS10780 or WP_002518535.1. KEGG R06103; MetaNetX MNXR95163.

Genes: HMPREF9605_RS05445, WP_002515559.1, HMPREF9605_RS02600, WP_011183599.1, WP_002534437.1, HMPREF9605_RS10250, HMPREF9605_RS10315, WP_002515833.1, HMPREF9605_RS05635, HMPREF9605_RS05640, WP_002522444.1, HMPREF9605_RS06330, HMPREF9605_RS02990, HMPREF9605_RS03015, WP_002529961.1, WP_002515157.1, HMPREF9605_RS00600, HMPREF9605_RS05455, WP_002516151.1, HMPREF9605_RS02265, HMPREF9605_RS02260, HMPREF9605_RS10780, WP_002518535.1

Subsystem: Starch and sucrose metabolism